EMBL GEMs Veillonella seminalis ACS 216 V Col6b: Threonine and Lysine Metabolism
Organism: Veillonella seminalis ACS 216 V Col6b
13 reactions and 13 genes.
The model file names no subsystems; reactions are grouped by the subsystem or pathway that their identifiers have in BiGG, VMH, KEGG or MetaCyc, so a group may be only a fragment of its pathway.

1. Aspartate kinase (ASPK), EC 2.7.2.4
   L-Aspartate + ATP <=> 4-Phospho-L-aspartate + ADP  (cytosol)
   Genes: EO126_RS05050

2. Aspartate-semialdehyde dehydrogenase (ASAD), EC 1.2.1.11
   L-Aspartate 4-semialdehyde + Nicotinamide adenine dinucleotide phosphate + Phosphate <=> 4-Phospho-L-aspartate + H+ + Nicotinamide adenine dinucleotide phosphate - reduced  (cytosol)
   Genes: WP_006556764.1

3. Homoserine dehydrogenase (NADPH) (HSDy), EC 1.1.1.3
   L-Homoserine + Nicotinamide adenine dinucleotide phosphate <=> L-Aspartate 4-semialdehyde + H+ + Nicotinamide adenine dinucleotide phosphate - reduced  (cytosol)
   Genes: EO126_RS07070

4. Dihydrodipicolinate synthase (DHDPS)
   L-Aspartate 4-semialdehyde + Pyruvate => 2,3-Dihydrodipicolinate + H+ + 2 H2O  (cytosol)
   Genes: EO126_RS00945 or WP_006556765.1

5. Dihydrodipicolinate reductase (NADPH) (DHDPRy), EC 1.3.1.26
   2,3-Dihydrodipicolinate + H+ + Nicotinamide adenine dinucleotide phosphate - reduced => Nicotinamide adenine dinucleotide phosphate + 2,3,4,5-Tetrahydrodipicolinate  (cytosol)
   Genes: WP_006556763.1

6. Tetrahydrodipicolinate succinylase (THDPS), EC 2.3.1.117
   H2O + Succinyl-CoA + 2,3,4,5-Tetrahydrodipicolinate => Coenzyme A + N-Succinyl-2-L-amino-6-oxoheptanedioate  (cytosol)

7. Succinyldiaminopimelate transaminase (SDPTA), EC 2.6.1.17
   2-Oxoglutarate + N-Succinyl-LL-2,6-diaminoheptanedioate <=> L-Glutamate + N-Succinyl-2-L-amino-6-oxoheptanedioate  (cytosol)

8. Homoserine kinase (HSK), EC 2.7.1.39
   ATP + L-Homoserine => ADP + H+ + O-Phospho-L-homoserine  (cytosol)
   Genes: thrB

9. Threonine synthase (THRS), EC 4.2.3.1
   H2O + O-Phospho-L-homoserine => Phosphate + L-Threonine  (cytosol)
   Genes: WP_006556342.1

10. Succinyl-diaminopimelate desuccinylase (SDPDS), EC 3.5.1.18
   H2O + N-Succinyl-LL-2,6-diaminoheptanedioate => LL-2,6-Diaminoheptanedioate + Succinate  (cytosol)
   Genes: WP_006556169.1 or WP_006556321.1

11. Diaminopimelate epimerase (DAPE), EC 5.1.1.7
   LL-2,6-Diaminoheptanedioate <=> Meso-2,6-Diaminoheptanedioate  (cytosol)
   Genes: dapF

12. Diaminopimelate decarboxylase (DAPDC), EC 4.1.1.20
   Meso-2,6-Diaminoheptanedioate + H+ => CO2 + L-Lysine  (cytosol)
   Genes: WP_006556778.1

13. Lysine decarboxylase (LYSDC), EC 4.1.1.18
   H+ + L-Lysine => 1,5-Diaminopentane + CO2  (cytosol)
   Genes: EO126_RS09505